Pathway: Taurine and hypotaurine metabolism - Moraxella sp. DOX410
KEGG pathway mow00430
Organism: Moraxella sp. DOX410 (Prokaryotes > Bacteria > other Gammaproteobacteria > Moraxella)
Derived from the reference map by orthology, which does not show that the pathway is active here.
Only part of this genome's gene assignments is listed here.
Class: Metabolism > Metabolism of other amino acids

## Phosphate acetyltransferase-acetate kinase pathway, acetyl-CoA => acetate (module M00579, complete in this genome)
1. Acetyl-CoA <=> Acetyl phosphate. Acetyl-CoA + Orthophosphate <=> CoA + Acetyl phosphate (R00230, EC 2.3.1.8). Catalysed by phosphate acetyltransferase: RNZ41_08285; phosphate acetyltransferase: pta (RNZ41_02915).
2. Acetyl phosphate <=> Acetate. ATP + Acetate <=> ADP + Acetyl phosphate (R00315, EC 2.7.2.1). Catalysed by acetate kinase: RNZ41_08290.

## Further reactions
* Taurine => 5-L-Glutamyl-taurine. (5-L-Glutamyl)-peptide + Taurine <=> Peptide + 5-L-Glutamyl-taurine (R01687, EC 2.3.2.2). Catalysed by gamma-glutamyltranspeptidase / glutathione hydrolase: ggt (RNZ41_05085).

## Modules complete in this genome
* Phosphate acetyltransferase-acetate kinase pathway, acetyl-CoA => acetate (M00579)
